Valine, leucine and isoleucine biosynthesis in Devosia sp. Leaf64
Subsystem of 1736229.0 (lanl/friendlyNets), a genome-scale metabolic model of Devosia sp. Leaf64. It holds 12 reactions and 13 genes.
The model file names no subsystems; reactions are grouped by the subsystem or pathway that their identifiers have in BiGG, VMH, KEGG or MetaCyc, so a group may be only a fragment of its pathway.

reaction | equation | compartment | EC | gene rule | PMID
rxn03435_c0: (R)-2,3-Dihydroxy-3-methylpentanoate:NADP+ oxidoreductase (isomerizing) | 2,3-Dihydroxy-3-methylvalerate + NADP <=> (R)-3-Hydroxy-3-methyl-2-oxopentanoate + NADPH + H+ | cytosol | 1.1.1.86 | WP_061911095.1 | -
rxn00904_c0: L-Valine:pyruvate aminotransferase | L-Valine + Pyruvate <=> L-Alanine + 3-Methyl-2-oxobutanoate | cytosol | 2.6.1.66 | WP_200913672.1 | -
rxn00902_c0: acetyl-CoA:3-methyl-2-oxobutanoate C-acetyltransferase (thioester-hydrolysing, carboxymethyl-forming) | H2O + Acetyl-CoA + 3-Methyl-2-oxobutanoate => 2-Isopropylmalate + CoA + H+ | cytosol | 2.3.3.13, 4.1.3.12 | WP_062631810.1 | -
rxn02789_c0: 2-Isopropylmalate hydro-lyase | 2-Isopropylmalate <=> H2O + 2-Isopropylmaleate | cytosol | 4.2.1.33 | ((WP_062630619.1 or WP_062629854.1) and (WP_062629855.1 or WP_062630607.1)) or WP_062630619.1 or WP_062629854.1 or WP_062629855.1 or WP_062630607.1 | -
rxn02811_c0: 3-Isopropylmalate hydro-lyase | 3-Isopropylmalate <=> 2-Isopropylmaleate + H2O | cytosol | 4.2.1.33 | ((WP_062630619.1 or WP_062629854.1) and (WP_062629855.1 or WP_062630607.1)) or WP_062630619.1 or WP_062629854.1 or WP_062629855.1 or WP_062630607.1 | -
rxn03062_c0: 3-Isopropylmalate:NAD+ oxidoreductase | NAD + 3-Isopropylmalate <=> 2-isopropyl-3-oxosuccinate + NADH + H+ | cytosol | 1.1.1.85 | WP_062630616.1 | -
rxn01208_c0: 2-Oxo-4-methyl-3-carboxypentanoate decarboxylation | H+ + 2-isopropyl-3-oxosuccinate => CO2 + 4MOP | cytosol | - | - | -
rxn03437_c0: (R)-2,3-Dihydroxy-3-methylpentanoate hydro-lyase | 2,3-Dihydroxy-3-methylvalerate => H2O + 3MOP | cytosol | 4.2.1.9 | WP_062629529.1 or WP_061910037.1 | -
rxn00735_c0: (2R,3S)-3-methylmalate:NAD+ oxidoreductase | NADH + CO2 + 2-Oxobutyrate <=> D-erythro-3-Methylmalate + NAD | cytosol | 1.1.1.85 | WP_062630616.1 | -
rxn03068_c0: (R)-2,3-Dihydroxy-3-methylbutanoate:NADP+ oxidoreductase (isomerizing) | NADP + 2,3-Dihydroxy-isovalerate <=> 2-Oxo-3-hydroxyisovalerate + NADPH + H+ | cytosol | 1.1.1.86 | WP_061911095.1 | -
rxn05109_c0: rxn05109 | H2O + Pyruvate + Acetyl-CoA => D-Citramalate + CoA + H+ | cytosol | 2.3.1.182 | WP_062630866.1 | -
rxn08043_c0: pyruvate:2-oxobutanoate acetaldehydetransferase (decarboxylating) | Pyruvate + H+ + 2-Oxobutyrate => 2-Aceto-2-hydroxybutanoate + CO2 | cytosol | 2.2.1.6 | WP_061911054.1 or WP_062631791.1 | -

Genes: WP_062631810.1, WP_061911095.1, WP_200913672.1, WP_062630619.1, WP_062629854.1, WP_062629855.1, WP_062630607.1, WP_062630616.1, WP_062629529.1, WP_061910037.1, WP_062630866.1, WP_061911054.1, WP_062631791.1